One subsystem of Path2Models BMID000000141996, a genome-scale metabolic model of Shewanella baltica (strain OS223): 5 reactions and 3 genes.
The model assigns no subsystems; reactions are grouped by the KEGG pathway of their KEGG reaction, so a group may be only a fragment of its pathway. Arrows are two-way because the pipeline did not curate directions.

1. Donor:hydrogen-peroxide oxidoreductase, EC 1.11.1.21, 1.11.1.7
   4-hydroxycinnamyl alcohol <-> p-hydroxyphenyl lignin  (intracellular)
   Genes: Sbal223_3414

2. Donor:hydrogen-peroxide oxidoreductase, EC 1.11.1.21, 1.11.1.7
   coniferol <-> guaiacyl lignin  (intracellular)
   Genes: Sbal223_3414

3. Donor:hydrogen-peroxide oxidoreductase, EC 1.11.1.21, 1.11.1.7
   sinapyl alcohol <-> syringal lignin  (intracellular)
   Genes: Sbal223_3414

4. beta-D-Glucosyl-2-coumarinate glucohydrolase, EC 3.2.1.21
   H2O + cis-beta-D-glucosyl-2-hydroxycinnamate <-> cis-2-coumarate + D-glucopyranose  (intracellular)
   Genes: Sbal223_3172 or Sbal223_3174

5. R04999
   H2O + coumarin <-> H(+) + cis-2-coumarate  (intracellular)

Genes: Sbal223_3414, Sbal223_3172, Sbal223_3174

Subsystem: Phenylpropanoid biosynthesis